# Metabolic pathways - Ephemeroptericola cinctiostellae (part 5 of 6)
KEGG pathway hyf01100
Organism: Ephemeroptericola cinctiostellae (Prokaryotes > Bacteria > Betaproteobacteria > Ephemeroptericola)
Genes are placed on KEGG's reference pathway by orthology. The organism may not use every step.

[Further reactions]
Ubiquinone + NADH + H+ => Ubiquinol + NAD+. Ubiquinone + NADH + H+ + 4 H+ <=> Ubiquinol + NAD+ + 4 H+ (R11945, EC 7.1.1.2). Catalysed by NADH-quinone oxidoreductase subunit A: ndhC (DTO96_100066); NADH-quinone oxidoreductase subunit B: nuoB (DTO96_100065); NADH-quinone oxidoreductase subunit C: nqo5 (DTO96_100064); NADH-quinone oxidoreductase subunit D: nuoD (DTO96_100063); NADH-quinone oxidoreductase subunit E: nqo2 (DTO96_100062); NADH-quinone oxidoreductase subunit F: nuoF (DTO96_100061); NADH-quinone oxidoreductase subunit G: nqo3 (DTO96_100060); NADH-quinone oxidoreductase subunit H: nuoH (DTO96_100059); NADH-quinone oxidoreductase subunit I: nuoI (DTO96_100058); NADH-quinone oxidoreductase subunit J: nuoJ (DTO96_100057); NADH-quinone oxidoreductase subunit K: DTO96_100056; NADH-quinone oxidoreductase subunit L: nuoL (DTO96_100055); NADH-quinone oxidoreductase subunit M: nuoM (DTO96_100054); NADH-quinone oxidoreductase subunit N: nuoN (DTO96_100053).
D-Ribose 5-phosphate <=> 5-Phospho-alpha-D-ribose 1-diphosphate. ATP + D-Ribose 5-phosphate <=> AMP + 5-Phospho-alpha-D-ribose 1-diphosphate (R01049, EC 2.7.6.1). Catalysed by ribose-phosphate pyrophosphokinase: prs (DTO96_100231).
2-Oxoadipate <=> Glutaryl-CoA. 2-Oxoadipate + CoA + NAD+ <=> Glutaryl-CoA + CO2 + NADH + H+ (R01933, EC 1.2.1.-). Catalysed by dihydrolipoyl dehydrogenase: lpdA, pdhD, lpd; 2-oxoglutarate dehydrogenase E2 component (dihydrolipoamide succinyltransferase): sucB.
3-Dehydroshikimate <=> 3,4-Dihydroxybenzoate. 3-Dehydroshikimate <=> 3,4-Dihydroxybenzoate + H2O (R01627, EC 4.2.1.118). Catalysed by 3-dehydroshikimate dehydratase: hpd (DTO96_100901).
Malonyl-[acyl-carrier protein] + Hexadecanoyl-[acp] <=> 3-Oxostearoyl-[acp]. Hexadecanoyl-[acp] + Malonyl-[acyl-carrier protein] <=> 3-Oxostearoyl-[acp] + Acyl-carrier protein + CO2 (R07762, EC 2.3.1.179). Catalysed by 3-oxoacyl-[acyl-carrier-protein] synthase II: fabF.
3-Oxostearoyl-[acp] <=> (3R)-3-Hydroxyoctadecanoyl-[acyl-carrier protein]. 3-Oxostearoyl-[acp] + NADPH + H+ <=> (3R)-3-Hydroxyoctadecanoyl-[acyl-carrier protein] + NADP+ (R07763, EC 1.1.1.100). Catalysed by 3-oxoacyl-[acyl-carrier protein] reductase: fabG2, fabG_2, fabG_4.
(3R)-3-Hydroxyoctadecanoyl-[acyl-carrier protein] <=> (2E)-Octadecenoyl-[acp]. (3R)-3-Hydroxyoctadecanoyl-[acyl-carrier protein] <=> (2E)-Octadecenoyl-[acp] + H2O (R07764, EC 2.3.1.-, 4.2.1.-). Catalysed by 3-hydroxyacyl-[acyl-carrier-protein] dehydratase: fabZ.
(2E)-Octadecenoyl-[acp] <=> Octadecanoyl-[acyl-carrier protein]. (2E)-Octadecenoyl-[acp] + NADH + H+ <=> Octadecanoyl-[acyl-carrier protein] + NAD+ (R07765, EC 1.3.1.9). Catalysed by enoyl-[acyl-carrier protein] reductase I: fabI.
Retinol <=> Retinal. Retinol + NAD+ <=> Retinal + NADH + H+ (R02124, EC 1.1.1.1). Catalysed by S-(hydroxymethyl)glutathione dehydrogenase / alcohol dehydrogenase: frmA (DTO96_101582).
CoA <=> Acyl-carrier protein. CoA + Apo-[acyl-carrier protein] <=> Adenosine 3',5'-bisphosphate + Acyl-carrier protein (R01625, EC 2.7.8.7, 2.7.8.-). Catalysed by holo-[acyl-carrier protein] synthase: acpS (DTO96_102025); 4'-phosphopantetheinyl transferase: sfp (DTO96_101337).
Acetoacetyl-CoA <=> Acetoacetate. Succinyl-CoA + Acetoacetate <=> Succinate + Acetoacetyl-CoA (R00410, EC 2.8.3.5). Catalysed by 3-oxoacid CoA-transferase subunit A: scoA (DTO96_102194); 3-oxoacid CoA-transferase subunit B: scoB (DTO96_102195).
(R)-3-Hydroxybutanoyl-CoA <=> Poly-beta-hydroxybutyrate. n (R)-3-Hydroxybutanoyl-CoA <=> Poly-beta-hydroxybutyrate + n CoA (R04254, EC 2.3.1.304). Catalysed by poly[(R)-3-hydroxyalkanoate] polymerase subunit PhaC: phaC (DTO96_102206).
Poly-beta-hydroxybutyrate <=> (R)-3-((R)-3-Hydroxybutanoyloxy)butanoate. Poly-beta-hydroxybutyrate + H2O <=> Poly[(R)-3-hydroxybutanoate]x + (R)-3-((R)-3-Hydroxybutanoyloxy)butanoate (R05118, EC 3.1.1.75). Catalysed by poly(3-hydroxybutyrate) depolymerase: DTO96_102228.
Episterol <=> 5,7,24(28)-Ergostatrienol. Episterol + 2 Ferrocytochrome b5 + Oxygen + 2 H+ <=> 5,7,24(28)-Ergostatrienol + 2 Ferricytochrome b5 + 2 H2O (R07505). Catalysed by Delta7-sterol 5-desaturase: DTO96_101664.
3-Oxopropanoate <=> beta-Alanine. L-Alanine + 3-Oxopropanoate <=> Pyruvate + beta-Alanine (R00907, EC 2.6.1.18). Catalysed by beta-alanine--pyruvate transaminase: bauA (DTO96_101765).
3-Oxopropanoate <=> beta-Alanine. beta-Alanine + 2-Oxoglutarate <=> 3-Oxopropanoate + L-Glutamate (R00908, EC 2.6.1.19). Catalysed by 4-aminobutyrate aminotransferase: puuE.
Propanoyl-CoA <=> 2-Methylacetoacetyl-CoA. Propanoyl-CoA + Acetyl-CoA <=> CoA + 2-Methylacetoacetyl-CoA (R00927, EC 2.3.1.16). Catalysed by acetyl-CoA acyltransferase: fadA.
2,5-Dichloro-4-oxohex-2-enedioate <=> 2,5-Dichloro-carboxymethylenebut-2-en-4-olide. 2,5-Dichloro-carboxymethylenebut-2-en-4-olide + H2O <=> 2,5-Dichloro-4-oxohex-2-enedioate (R06835, EC 3.1.1.45). Catalysed by carboxymethylenebutenolidase: clcD (DTO96_101103).
Fumarate <=> L-Aspartate. L-Aspartate <=> Fumarate + Ammonia (R00490, EC 4.3.1.1). Catalysed by aspartate ammonia-lyase: aspA (DTO96_100597).
L-Glutamate <=> L-Glutamine. L-Glutamine + H2O <=> L-Glutamate + Ammonia (R00256, EC 3.5.1.2, 3.5.1.38, 6.3.5.5). Catalysed by glutaminase: glsA (DTO96_100385); carbamoyl-phosphate synthase large subunit: carB; carbamoyl-phosphate synthase small subunit: carA_2; glutamin-(asparagin-)ase: ansB_2 (DTO96_101665).
L-Glutamate <=> D-Glutamate (R00260, EC 5.1.1.3). Catalysed by glutamate racemase: murI (DTO96_101718).
2-Oxoglutarate <=> L-Glutamate. 2 L-Glutamate + NADP+ <=> L-Glutamine + 2-Oxoglutarate + NADPH + H+ (R00114, EC 1.4.1.13). Catalysed by glutamate synthase (NADPH) large chain: gltB; glutamate synthase (NADPH) small chain: gltD.
L-Glutamate <=> (S)-1-Pyrroline-5-carboxylate. (S)-1-Pyrroline-5-carboxylate + NAD+ + 2 H2O <=> L-Glutamate + NADH + H+ (R00707, EC 1.2.1.88). Catalysed by RHH-type transcriptional regulator, proline utilization regulon repressor / proline dehydrogenase / delta 1-pyrroline-5-carboxylate dehydrogenase: putA.
L-erythro-4-Hydroxyglutamate <=> L-1-Pyrroline-3-hydroxy-5-carboxylate. L-1-Pyrroline-3-hydroxy-5-carboxylate + NAD+ + 2 H2O <=> L-erythro-4-Hydroxyglutamate + NADH + H+ (R04444, EC 1.2.1.88). Catalysed by RHH-type transcriptional regulator, proline utilization regulon repressor / proline dehydrogenase / delta 1-pyrroline-5-carboxylate dehydrogenase: putA.
L-erythro-4-Hydroxyglutamate <=> L-1-Pyrroline-3-hydroxy-5-carboxylate. L-1-Pyrroline-3-hydroxy-5-carboxylate + NADP+ + 2 H2O <=> L-erythro-4-Hydroxyglutamate + NADPH + H+ (R04445, EC 1.2.1.88). Catalysed by RHH-type transcriptional regulator, proline utilization regulon repressor / proline dehydrogenase / delta 1-pyrroline-5-carboxylate dehydrogenase: putA.
L-erythro-4-Hydroxyglutamate <=> L-4-Hydroxyglutamate semialdehyde. L-erythro-4-Hydroxyglutamate + NADH + H+ <=> L-4-Hydroxyglutamate semialdehyde + NAD+ + H2O (R05051, EC 1.2.1.88). Catalysed by RHH-type transcriptional regulator, proline utilization regulon repressor / proline dehydrogenase / delta 1-pyrroline-5-carboxylate dehydrogenase: putA.
Glyoxylate <=> Glycolate. Glycolate + Acceptor <=> Glyoxylate + Reduced acceptor (R00476, EC 1.1.99.14). Catalysed by glycolate dehydrogenase FAD-linked subunit: DTO96_102128; glycolate dehydrogenase FAD-binding subunit: DTO96_102127; glycolate dehydrogenase iron-sulfur subunit: lutA_2.
Glycine <=> L-2-Amino-3-oxobutanoic acid. Acetyl-CoA + Glycine <=> CoA + L-2-Amino-3-oxobutanoic acid (R00371, EC 2.3.1.29). Catalysed by glycine C-acetyltransferase: kbl (DTO96_102289).
Glycine <=> L-Threonine. L-Threonine <=> Glycine + Acetaldehyde (R00751, EC 4.1.2.48). Catalysed by threonine aldolase: ltaE_1 (DTO96_101675), ltaE_2 (DTO96_102294).
L-Threonine <=> L-2-Amino-3-oxobutanoic acid. L-Threonine + NAD+ <=> L-2-Amino-3-oxobutanoic acid + NADH + H+ (R01465, EC 1.1.1.103). Catalysed by threonine 3-dehydrogenase: tdh (DTO96_102292).
L-Aspartate <=> D-Aspartate (R00491, EC 5.1.1.13). Catalysed by aspartate racemase: DTO96_102284.
Acetate <=> Acetyl adenylate. ATP + Acetate <=> Diphosphate + Acetyl adenylate (R00316, EC 6.2.1.1). Catalysed by acetyl-CoA synthetase: acs.
Acetyl adenylate <=> Acetyl-CoA. Acetyl adenylate + CoA <=> AMP + Acetyl-CoA (R00236, EC 6.2.1.1). Catalysed by acetyl-CoA synthetase: acs.
Acetaldehyde <=> Acetate. Acetaldehyde + NADP+ + H2O <=> Acetate + NADPH + H+ (R00711, EC 1.2.1.-). Catalysed by aldehyde dehydrogenase: acoD (DTO96_101643).
Pyruvate <=> Acetyl-CoA. Pyruvate + CoA + NAD+ <=> Acetyl-CoA + CO2 + NADH + H+ (R00209, EC 1.2.1.104). Catalysed by pyruvate dehydrogenase E1 component: aceE (DTO96_100118); dihydrolipoyl dehydrogenase: lpdA, pdhD, lpd; pyruvate dehydrogenase E2 component (dihydrolipoyllysine-residue acetyltransferase): aceF (DTO96_100116).
Pyruvate <=> L-Cysteine. L-Cysteine + H2O <=> Hydrogen sulfide + Pyruvate + Ammonia (R00782, EC 4.4.1.1, 4.4.1.28). Catalysed by cystathionine gamma-lyase: metC; L-cysteine desulfidase: sbnA.
L-Cystine <=> Thiocysteine. L-Cystine + H2O <=> Pyruvate + Ammonia + Thiocysteine (R02408, EC 4.4.1.1). Catalysed by cystathionine gamma-lyase: metC.
D-Alanine <=> D-Alanyl-D-alanine. ATP + 2 D-Alanine <=> ADP + Orthophosphate + D-Alanyl-D-alanine (R01150, EC 6.3.2.4). Catalysed by D-alanine-D-alanine ligase: ddl (DTO96_100286).
Pyruvate <=> Mercaptopyruvate. Mercaptopyruvate + Thioredoxin <=> Hydrogen sulfide + Pyruvate + Thioredoxin disulfide (R03105, EC 2.8.1.2). Catalysed by thiosulfate/3-mercaptopyruvate sulfurtransferase: sseB (DTO96_102005).
L-Cysteine + [Enzyme]-cysteine <=> [Enzyme]-S-sulfanylcysteine. [Enzyme]-cysteine + L-Cysteine <=> [Enzyme]-S-sulfanylcysteine + L-Alanine (R07460, EC 2.8.1.7). Catalysed by cysteine desulfurase: iscS (DTO96_100759).
Phosphoenolpyruvate <=> Pyruvate. Nucleoside triphosphate + Pyruvate <=> NDP + Phosphoenolpyruvate (R02320, EC 2.7.1.40). Catalysed by pyruvate kinase: pykA.
Oxaloacetate <=> L-Aspartate. L-Aspartate + H2O + Oxygen <=> Oxaloacetate + Ammonia + Hydrogen peroxide (R00357, EC 1.4.3.16). Catalysed by L-aspartate oxidase: nadB_1, nadB_2.
2-Oxoglutarate <=> Succinyl-CoA. 2-Oxoglutarate + CoA + NAD+ <=> Succinyl-CoA + CO2 + NADH + H+ (R08549, EC 1.2.1.105). Catalysed by 2-oxoglutarate dehydrogenase E1 component: sucA; dihydrolipoyl dehydrogenase: lpdA, pdhD, lpd; 2-oxoglutarate dehydrogenase E2 component (dihydrolipoamide succinyltransferase): sucB.
D-Glutamate <=> D-Glutamine. D-Glutamine + H2O <=> D-Glutamate + Ammonia (R01579, EC 3.5.1.2, 3.5.1.38). Catalysed by glutaminase: glsA; glutamin-(asparagin-)ase: ansB_2.
Long-chain acyl-[acyl-carrier protein] <=> 5'-Methylthioadenosine. Acyl-[acyl-carrier protein] + S-Adenosyl-L-methionine <=> Acyl-carrier protein + 5'-Methylthioadenosine + N-Acyl-L-homoserine lactone (R08940, EC 2.3.1.184). Catalysed by acyl homoserine lactone synthase: anoI (DTO96_102463).
5'-Methylthioadenosine <=> 5'-S-Methyl-5'-thioinosine. 5'-Methylthioadenosine + H2O <=> 5'-S-Methyl-5'-thioinosine + Ammonia (R09660, EC 3.5.4.31). Catalysed by 5-methylthioadenosine/S-adenosylhomocysteine deaminase: mtaD (DTO96_101189).
5'-S-Methyl-5'-thioinosine <=> S-Methyl-5-thio-D-ribose 1-phosphate. 5'-S-Methyl-5'-thioinosine + Orthophosphate <=> Hypoxanthine + S-Methyl-5-thio-D-ribose 1-phosphate (R09668, EC 2.4.2.44). Catalysed by 5'-methylthioinosine phosphorylase: DTO96_102316.
Succinate semialdehyde <=> 2,4-Dihydroxyhept-2-enedioate. Succinate semialdehyde + Pyruvate <=> 2,4-Dihydroxyhept-2-enedioate (R01647, EC 4.1.2.52). Catalysed by 4-hydroxy-2-oxoheptanedioate aldolase: hpcH (DTO96_101726).
(S)-Methylmalonate semialdehyde <=> Propanoyl-CoA. (S)-Methylmalonate semialdehyde + CoA + NAD+ <=> Propanoyl-CoA + CO2 + NADH + H+ (R00935, EC 1.2.1.27). Catalysed by malonate-semialdehyde dehydrogenase (acetylating) / methylmalonate-semialdehyde dehydrogenase: bauC.
(S)-Methylmalonate semialdehyde <=> L-3-Aminoisobutanoate. L-Alanine + (S)-Methylmalonate semialdehyde <=> Pyruvate + L-3-Aminoisobutanoate (R04187, EC 2.6.1.18). Catalysed by beta-alanine--pyruvate transaminase: bauA.
D-Phenylalanine <=> Phenylpyruvate. D-Phenylalanine + H2O + Quinone <=> Phenylpyruvate + Ammonia + Hydroquinone (R01374, EC 1.4.5.1). Catalysed by D-amino-acid dehydrogenase: dadA1 (DTO96_100428), dadA_2 (DTO96_101970).
4-Hydroxyphenylacetate <=> 3,4-Dihydroxyphenylacetate. 4-Hydroxyphenylacetate + Oxygen + NADH + H+ <=> 3,4-Dihydroxyphenylacetate + NAD+ + H2O (R02698, EC 1.14.14.9). Catalysed by 4-hydroxyphenylacetate 3-monooxygenase: hpaB (DTO96_101742); flavin reductase (NADH): hpaC.
Mandelonitrile <=> Prunasin. Prunasin + H2O <=> Mandelonitrile + D-Glucose (R02558, EC 3.2.1.21). Catalysed by beta-glucosidase: bglB (DTO96_101438).
Prunasin <=> Amygdalin. Prunasin + D-Glucose <=> Amygdalin + H2O (R02985, EC 3.2.1.21). Catalysed by beta-glucosidase: bglB.
Quercetin <=> Isoquercitrin. Isoquercitrin + H2O <=> Quercetin + beta-D-Glucose (R13065, EC 3.2.1.21). Catalysed by beta-glucosidase: bglB.
Itaconate <=> Itaconyl-CoA. ATP + Itaconate + CoA <=> ADP + Orthophosphate + Itaconyl-CoA (R02404, EC 6.2.1.5). Catalysed by succinyl-CoA synthetase alpha subunit: sucD_1, sucD_2; succinyl-CoA synthetase beta subunit: sucC_2.
Glycerone phosphate <=> Methylglyoxal. Glycerone phosphate <=> Methylglyoxal + Orthophosphate (R01016, EC 4.2.3.3). Catalysed by methylglyoxal synthase: mgsA (DTO96_101072).
GTP <=> Guanosine 3'-diphosphate 5'-triphosphate. ATP + GTP <=> AMP + Guanosine 3'-diphosphate 5'-triphosphate (R00429, EC 2.7.6.5). Catalysed by GTP pyrophosphokinase: relA (DTO96_101275); GTP diphosphokinase / guanosine-3',5'-bis(diphosphate) 3'-diphosphatase: rsh (DTO96_100652), spoT (DTO96_102226).
Guanosine 3'-diphosphate 5'-triphosphate <=> Guanosine 3',5'-bis(diphosphate). Guanosine 3'-diphosphate 5'-triphosphate + H2O <=> Guanosine 3',5'-bis(diphosphate) + Orthophosphate (R03409, EC 3.6.1.11, 3.6.1.40). Catalysed by exopolyphosphatase / guanosine-5'-triphosphate,3'-diphosphate pyrophosphatase: ppx (DTO96_100536).
Guanosine 3',5'-bis(diphosphate) <=> GDP. Guanosine 3',5'-bis(diphosphate) + H2O <=> GDP + Diphosphate (R00336, EC 3.1.7.2). Catalysed by GTP diphosphokinase / guanosine-3',5'-bis(diphosphate) 3'-diphosphatase: rsh, spoT.
GDP <=> GTP. GTP + Pyruvate <=> GDP + Phosphoenolpyruvate (R00430, EC 2.7.1.40). Catalysed by pyruvate kinase: pykA.
Guanine <=> GMP. GMP + Diphosphate <=> Guanine + 5-Phospho-alpha-D-ribose 1-diphosphate (R01229, EC 2.4.2.8). Catalysed by hypoxanthine phosphoribosyltransferase: hpt (DTO96_101984).
Xanthine <=> Xanthosine 5'-phosphate. Xanthosine 5'-phosphate + Diphosphate <=> Xanthine + 5-Phospho-alpha-D-ribose 1-diphosphate (R02142, EC 2.4.2.8). Catalysed by hypoxanthine phosphoribosyltransferase: hpt.
Xanthosine 5'-phosphate <=> Xanthosine. Xanthosine 5'-phosphate + H2O <=> Xanthosine + Orthophosphate (R02719, EC 3.1.3.5). Catalysed by 5'/3'-nucleotidase: surE; 5'-nucleotidase / UDP-sugar diphosphatase: mggB.
dGTP <=> dGMP. dGTP + H2O <=> dGMP + Diphosphate (R01855, EC 3.6.1.-). Catalysed by XTP/dITP diphosphohydrolase: DTO96_101361.
dGTP <=> Deoxyguanosine. dGTP + H2O <=> Deoxyguanosine + Triphosphate (R01856, EC 3.1.5.1). Catalysed by dGTPase: dgt (DTO96_102324).
Deoxyguanosine <=> dGMP. dGMP + H2O <=> Deoxyguanosine + Orthophosphate (R01968, EC 3.1.3.5, 3.1.3.89). Catalysed by 5'/3'-nucleotidase: surE; 5'-nucleotidase: DTO96_102549; 5'-nucleotidase / UDP-sugar diphosphatase: mggB.
Dihydrofolate <=> Folate. Dihydrofolate + NAD+ <=> Folate + NADH + H+ (R02235, EC 1.5.1.3). Catalysed by dihydrofolate reductase: dfrA.
Folate <=> Tetrahydrofolate. Tetrahydrofolate + 2 NAD+ <=> Folate + 2 NADH + 2 H+ (R00937, EC 1.5.1.3). Catalysed by dihydrofolate reductase: dfrA.
Tetrahydrofolate <=> 10-Formyltetrahydrofolate. 10-Formyltetrahydrofolate + H2O <=> Formate + Tetrahydrofolate (R00944, EC 3.5.1.10). Catalysed by formyltetrahydrofolate deformylase: purU (DTO96_100100).
Folinic acid <=> 5,10-Methenyltetrahydrofolate. ATP + Folinic acid + H+ <=> ADP + Orthophosphate + 5,10-Methenyltetrahydrofolate (R02301, EC 6.3.3.2). Catalysed by 5-formyltetrahydrofolate cyclo-ligase: DTO96_101703.
Tetrahydrofolate <=> 10-Formyltetrahydrofolate. L-Methionyl-tRNA + 10-Formyltetrahydrofolate <=> Tetrahydrofolate + N-Formylmethionyl-tRNA (R03940, EC 2.1.2.9). Catalysed by methionyl-tRNA formyltransferase: fmt (DTO96_100395).
Tetrahydrofolate <=> 5,10-Methenyltetrahydrofolate. 5'-Phosphoribosylglycinamide + 5,10-Methenyltetrahydrofolate + H2O <=> 5'-Phosphoribosyl-N-formylglycinamide + Tetrahydrofolate (R04326, EC 2.1.2.2). Catalysed by phosphoribosylglycinamide formyltransferase 1: purN.
Folate <=> Tetrahydrofolate. Tetrahydrofolate + 2 NADP+ <=> Folate + 2 NADPH + 2 H+ (R00940, EC 1.5.1.3). Catalysed by dihydrofolate reductase: dfrA.
Dihydrofolate <=> Folate. Dihydrofolate + NADP+ <=> Folate + NADPH + H+ (R02236, EC 1.5.1.3). Catalysed by dihydrofolate reductase: dfrA.
L-Methionine <=> Methanethiol. O-Acetyl-L-homoserine + Methanethiol <=> L-Methionine + Acetate (R00651, EC 2.5.1.49). Catalysed by O-acetylhomoserine (thiol)-lyase: mgl (DTO96_101666).
Thiosulfate <=> Sulfite. Thiosulfate + Cyanide ion <=> Sulfite + Thiocyanate (R01931, EC 2.8.1.1). Catalysed by thiosulfate/3-mercaptopyruvate sulfurtransferase: sseB.
P1,P4-Bis(5'-adenosyl)tetraphosphate <=> ADP. P1,P4-Bis(5'-adenosyl)tetraphosphate + H2O <=> 2 ADP (R00125, EC 3.6.1.41). Catalysed by bis(5'-nucleosyl)-tetraphosphatase (symmetrical): apaH (DTO96_100950).
Adenosine <=> Adenine. Adenosine + Orthophosphate <=> Adenine + alpha-D-Ribose 1-phosphate (R01561, EC 2.4.2.1). Catalysed by purine-nucleoside/S-methyl-5'-thioadenosine phosphorylase / adenosine deaminase: yfiH.
AMP <=> Adenine. AMP + Diphosphate <=> Adenine + 5-Phospho-alpha-D-ribose 1-diphosphate (R00190, EC 2.4.2.7). Catalysed by adenine phosphoribosyltransferase: apt (DTO96_101617).
dATP <=> dADP. dATP + Pyruvate <=> dADP + Phosphoenolpyruvate (R01138, EC 2.7.1.40). Catalysed by pyruvate kinase: pykA.
dADP <=> dAMP. ATP + dAMP <=> ADP + dADP (R01547, EC 2.7.4.3). Catalysed by adenylate kinase: adk.
dAMP <=> Deoxyadenosine. dAMP + H2O <=> Deoxyadenosine + Orthophosphate (R02088, EC 3.1.3.5, 3.1.3.89). Catalysed by 5'/3'-nucleotidase: surE; 5'-nucleotidase: DTO96_102549; 5'-nucleotidase / UDP-sugar diphosphatase: mggB.
Cob(I)yrinate a,c diamide <=> Adenosyl cobyrinate a,c diamide. Cob(I)yrinate a,c diamide + ATP <=> Adenosyl cobyrinate a,c diamide + Triphosphate (R05220, EC 2.5.1.17). Catalysed by cob(I)alamin adenosyltransferase: yvqK.
1-(5'-Phosphoribosyl)-5-amino-4-imidazolecarboxamide <=> 5-Amino-4-imidazolecarboxyamide. 1-(5'-Phosphoribosyl)-5-amino-4-imidazolecarboxamide + Diphosphate <=> 5-Amino-4-imidazolecarboxyamide + 5-Phospho-alpha-D-ribose 1-diphosphate (R04378, EC 2.4.2.7). Catalysed by adenine phosphoribosyltransferase: apt.
IMP <=> Hypoxanthine. IMP + Diphosphate <=> Hypoxanthine + 5-Phospho-alpha-D-ribose 1-diphosphate (R01132, EC 2.4.2.8). Catalysed by hypoxanthine phosphoribosyltransferase: hpt.
Dimethylallyl diphosphate <=> tRNA containing 6-isopentenyladenosine. Dimethylallyl diphosphate + tRNA adenine <=> Diphosphate + tRNA containing 6-isopentenyladenosine (R01122, EC 2.5.1.75). Catalysed by tRNA dimethylallyltransferase: miaA (DTO96_100206).
3-Methyl-2-oxobutanoic acid <=> L-Valine. L-Valine + Pyruvate <=> 3-Methyl-2-oxobutanoic acid + L-Alanine (R01215, EC 2.6.1.66). Catalysed by alanine-synthesizing transaminase: alaA.
D-Fructose <=> D-Fructose 6-phosphate. ATP + D-Fructose <=> ADP + D-Fructose 6-phosphate (R00760, EC 2.7.1.1). Catalysed by hexokinase: DTO96_102043.
D-Fructose 1-phosphate <=> Glycerone phosphate. D-Fructose 1-phosphate <=> Glycerone phosphate + D-Glyceraldehyde (R02568, EC 4.1.2.13). Catalysed by fructose-bisphosphate aldolase, class II: fbaA.
D-Mannose <=> D-Mannose 6-phosphate. Protein N(pi)-phospho-L-histidine + D-Mannose <=> Protein histidine + D-Mannose 6-phosphate (R02630, EC 2.7.1.191). Catalysed by mannose PTS system EIIA component: manX (DTO96_102486).
alpha-D-Glucose <=> beta-D-Glucose (R01602, EC 5.1.3.3). Catalysed by aldose 1-epimerase: mro.
beta-D-Glucose <=> beta-D-Glucose 6-phosphate. ATP + beta-D-Glucose <=> ADP + beta-D-Glucose 6-phosphate (R01600, EC 2.7.1.1). Catalysed by hexokinase: DTO96_102043.
CTP <=> CMP. CTP + H2O <=> CMP + Diphosphate (R00515, EC 3.6.1.-). Catalysed by nucleoside triphosphate pyrophosphatase: yhdE (DTO96_101456).
CMP <=> Cytidine. CMP + H2O <=> Cytidine + Orthophosphate (R00511, EC 3.1.3.5). Catalysed by 5'/3'-nucleotidase: surE; 5'-nucleotidase / UDP-sugar diphosphatase: mggB.
CMP <=> Cytidine. ATP + Cytidine <=> ADP + CMP (R00513, EC 2.7.1.48). Catalysed by uridine kinase: udk_1 (DTO96_100730).
CMP <=> Cytidine. UTP + Cytidine <=> UDP + CMP (R00516). Catalysed by uridine kinase: udk_1.
CMP <=> Cytidine. GTP + Cytidine <=> GDP + CMP (R00517, EC 2.7.1.48). Catalysed by uridine kinase: udk_1.
CMP <=> Cytidine. dATP + Cytidine <=> dADP + CMP (R01548). Catalysed by uridine kinase: udk_1.
CMP <=> Cytidine. dGTP + Cytidine <=> dGDP + CMP (R02091). Catalysed by uridine kinase: udk_1.
CMP <=> Cytidine. dCTP + Cytidine <=> dCDP + CMP (R02371). Catalysed by uridine kinase: udk_1.
CMP <=> Cytidine. dUTP + Cytidine <=> dUDP + CMP (R02372). Catalysed by uridine kinase: udk_1.
CDP <=> CMP. ATP + CMP <=> ADP + CDP (R00512, EC 2.7.4.25). Catalysed by CMP/dCMP kinase: cmk (DTO96_100242).
dCTP <=> dUTP. dCTP + H2O <=> dUTP + Ammonia (R02325, EC 3.5.4.13). Catalysed by dCTP deaminase: dcd (DTO96_101867).
dUDP <=> dUMP. ATP + dUMP <=> ADP + dUDP (R02098, EC 2.7.4.9). Catalysed by dTMP kinase: tmk_2.
L-Serine <=> Dehydroalanine. L-Serine <=> Dehydroalanine + H2O (R00590, EC 4.3.1.17). Catalysed by L-serine dehydratase: sdaB.
L-Serine <=> 5,10-Methylenetetrahydromethanopterin. L-Serine + 5,6,7,8-Tetrahydromethanopterin <=> 5,10-Methylenetetrahydromethanopterin + Glycine + H2O (R09099, EC 2.1.2.1). Catalysed by glycine hydroxymethyltransferase: glyA.
N-Acetyl-D-glucosamine <=> N-Acetyl-alpha-D-glucosamine 1-phosphate. N-Acetyl-D-glucosamine + ATP <=> N-Acetyl-alpha-D-glucosamine 1-phosphate + ADP (R08968, EC 2.7.1.162, 2.7.1.-). Catalysed by N-acetylmuramate 1-kinase: DTO96_101092.
Chitobiose <=> N-Acetyl-D-glucosamine. Chitobiose + H2O <=> 2 N-Acetyl-D-glucosamine (R00022, EC 3.2.1.52). Catalysed by beta-N-acetylhexosaminidase: nagZ (DTO96_102024).
Uroporphyrinogen I <=> Coproporphyrinogen I. Uroporphyrinogen I <=> Coproporphyrinogen I + 4 CO2 (R04972, EC 4.1.1.37). Catalysed by uroporphyrinogen decarboxylase: hemE.
L-Proline <=> Hydroxyproline. L-Proline + 2-Oxoglutarate + Oxygen <=> Hydroxyproline + Succinate + CO2 (R01252, EC 1.14.11.2). Catalysed by prolyl 4-hydroxylase: DTO96_100493.
Hydroxyproline <=> L-1-Pyrroline-3-hydroxy-5-carboxylate. Hydroxyproline + NAD+ <=> L-1-Pyrroline-3-hydroxy-5-carboxylate + NADH + H+ (R03291, EC 1.5.1.2). Catalysed by pyrroline-5-carboxylate reductase: proC_2.
Hydroxyproline <=> L-1-Pyrroline-3-hydroxy-5-carboxylate. Hydroxyproline + NADP+ <=> L-1-Pyrroline-3-hydroxy-5-carboxylate + NADPH + H+ (R03293, EC 1.5.1.2). Catalysed by pyrroline-5-carboxylate reductase: proC_2.
alpha-D-Ribose 1-phosphate <=> D-Ribose 5-phosphate (R01057, EC 5.4.2.2). Catalysed by phosphoglucomutase: pgm; phosphomannomutase / phosphoglucomutase: algC.
UMP <=> UTP. UTP + H2O <=> UMP + Diphosphate (R00662, EC 3.6.1.-). Catalysed by nucleoside triphosphate pyrophosphatase: yhdE; UTP pyrophosphatase: DTO96_101386.
UMP <=> Uridine. UMP + H2O <=> Uridine + Orthophosphate (R00963, EC 3.1.3.5). Catalysed by 5'/3'-nucleotidase: surE; 5'-nucleotidase / UDP-sugar diphosphatase: mggB.
UMP <=> Uracil. UMP + Diphosphate <=> Uracil + 5-Phospho-alpha-D-ribose 1-diphosphate (R00966, EC 2.4.2.9). Catalysed by uracil phosphoribosyltransferase: upp (DTO96_101760); pyrimidine operon attenuation protein / uracil phosphoribosyltransferase: pyrR (DTO96_100164).
UMP <=> Uridine. UTP + Uridine <=> UDP + UMP (R00967). Catalysed by uridine kinase: udk_1.
UMP <=> Uridine. GTP + Uridine <=> GDP + UMP (R00968, EC 2.7.1.48). Catalysed by uridine kinase: udk_1.
UMP <=> Uridine. ITP + Uridine <=> IDP + UMP (R00970). Catalysed by uridine kinase: udk_1.
UMP <=> Uridine. dGTP + Uridine <=> dGDP + UMP (R01880). Catalysed by uridine kinase: udk_1.
UMP <=> Uridine. dTTP + Uridine <=> dTDP + UMP (R02097). Catalysed by uridine kinase: udk_1.
UMP <=> Uridine. dCTP + Uridine <=> dCDP + UMP (R02327). Catalysed by uridine kinase: udk_1.
UMP <=> Uridine. dUTP + Uridine <=> dUDP + UMP (R02332). Catalysed by uridine kinase: udk_1.
Thiamin diphosphate <=> Thiamin monophosphate. Thiamin diphosphate + H2O <=> Thiamin monophosphate + Orthophosphate (R00615, EC 3.6.1.-). Catalysed by ribosome biogenesis GTPase / thiamine phosphate phosphatase: rsgA.
Thiamin diphosphate <=> Thiamin triphosphate. Thiamin diphosphate + ADP <=> Thiamin triphosphate + AMP (R11319, EC 2.7.4.3). Catalysed by adenylate kinase: adk.
Inositol 1-phosphate <=> myo-Inositol. Inositol 1-phosphate + H2O <=> myo-Inositol + Orthophosphate (R01185, EC 3.1.3.25). Catalysed by myo-inositol-1(or 4)-monophosphatase: suhB.
Menaquinone <=> Menaquinol. Menaquinone + H+ + NADH <=> Menaquinol + NAD+ (R02964, EC 1.6.5.2). Catalysed by NAD(P)H dehydrogenase (quinone): pnpB (DTO96_100582), DTO96_101355.
3,4-Dihydroxybenzoate <=> 4-Carboxy-2-hydroxymuconate semialdehyde. 3,4-Dihydroxybenzoate + Oxygen <=> 4-Carboxy-2-hydroxymuconate semialdehyde (R01632, EC 1.13.11.8). Catalysed by protocatechuate 4,5-dioxygenase, alpha chain: ligA_1 (DTO96_100892); protocatechuate 4,5-dioxygenase, beta chain: ligB (DTO96_100893).
2-Polyprenyl-6-methoxy-1,4-benzoquinone <=> 2-Polyprenyl-3-methyl-6-methoxy-1,4-benzoquinone. 2-Polyprenyl-6-methoxy-1,4-benzoquinone + S-Adenosyl-L-methionine <=> 2-Polyprenyl-3-methyl-6-methoxy-1,4-benzoquinone + S-Adenosyl-L-homocysteine (R08774). Catalysed by demethylmenaquinone methyltransferase / 2-methoxy-6-polyprenyl-1,4-benzoquinol methylase: ubiE_1.
Links Ubiquinol and Ubiquinone. 2 Ubiquinol + Oxygen + 4 H+ <=> 2 Ubiquinone + 2 H2O + 4 H+ (R11325, EC 7.1.1.7). Catalysed by cytochrome bd ubiquinol oxidase subunit I: cydA (DTO96_100624); cytochrome bd ubiquinol oxidase subunit II: cydB (DTO96_100623).
L-Homocysteine <=> L-Methionine. S-Methyl-L-methionine + L-Homocysteine <=> 2 L-Methionine (R11063, EC 2.1.1.10). Catalysed by homocysteine S-methyltransferase: mmuM (DTO96_100544).
meso-2,6-Diaminoheptanedioate <=> UDP-N-acetylmuramoyl-L-alanyl-gamma-D-glutamyl-meso-2,6-diaminopimelate. ATP + UDP-N-acetylmuramoyl-L-alanyl-D-glutamate + meso-2,6-Diaminoheptanedioate <=> ADP + Orthophosphate + UDP-N-acetylmuramoyl-L-alanyl-gamma-D-glutamyl-meso-2,6-diaminopimelate (R02788, EC 6.3.2.13). Catalysed by UDP-N-acetylmuramoyl-L-alanyl-D-glutamate--2,6-diaminopimelate ligase: murE (DTO96_100293).
UDP-N-acetylmuramoyl-L-alanyl-gamma-D-glutamyl-meso-2,6-diaminopimelate <=> UDP-N-acetylmuramoyl-L-alanyl-D-glutamyl-6-carboxy-L-lysyl-D-alanyl-D-alanine. ATP + UDP-N-acetylmuramoyl-L-alanyl-gamma-D-glutamyl-meso-2,6-diaminopimelate + D-Alanyl-D-alanine <=> ADP + Orthophosphate + UDP-N-acetylmuramoyl-L-alanyl-D-glutamyl-6-carboxy-L-lysyl-D-alanyl-D-alanine (R04617, EC 6.3.2.10). Catalysed by UDP-N-acetylmuramoyl-tripeptide--D-alanyl-D-alanine ligase: murF (DTO96_100292).
UDP-N-acetylmuramoyl-L-alanyl-D-glutamyl-6-carboxy-L-lysyl-D-alanyl-D-alanine <=> Undecaprenyl-diphospho-N-acetylmuramoyl-L-alanyl-D-glutamyl-meso-2,6-diaminopimeloyl-D-alanyl-D-alanine. UDP-N-acetylmuramoyl-L-alanyl-D-glutamyl-6-carboxy-L-lysyl-D-alanyl-D-alanine + di-trans,poly-cis-Undecaprenyl phosphate <=> UMP + Undecaprenyl-diphospho-N-acetylmuramoyl-L-alanyl-D-glutamyl-meso-2,6-diaminopimeloyl-D-alanyl-D-alanine (R05630, EC 2.7.8.13). Catalysed by phospho-N-acetylmuramoyl-pentapeptide-transferase: mraY (DTO96_100291).
Undecaprenyl-diphospho-N-acetylmuramoyl-L-alanyl-D-glutamyl-meso-2,6-diaminopimeloyl-D-alanyl-D-alanine <=> Undecaprenyl-diphospho-N-acetylmuramoyl-(N-acetylglucosamine)-L-alanyl-D-glutamyl-meso-2,6-diaminopimeloyl-D-alanyl-D-alanine. Undecaprenyl-diphospho-N-acetylmuramoyl-L-alanyl-D-glutamyl-meso-2,6-diaminopimeloyl-D-alanyl-D-alanine + UDP-N-acetyl-alpha-D-glucosamine <=> Undecaprenyl-diphospho-N-acetylmuramoyl-(N-acetylglucosamine)-L-alanyl-D-glutamyl-meso-2,6-diaminopimeloyl-D-alanyl-D-alanine + UDP (R05032, EC 2.4.1.227). Catalysed by UDP-N-acetylglucosamine--N-acetylmuramyl-(pentapeptide) pyrophosphoryl-undecaprenol N-acetylglucosamine transferase: murG (DTO96_100288).
Sucrose <=> D-Glucose + D-Fructose. Sucrose + H2O <=> D-Fructose + D-Glucose (R00801, EC 3.2.1.20). Catalysed by alpha-glucosidase: malL (DTO96_100965).
Sucrose <=> D-Fructose. Sucrose + Amylose <=> D-Fructose + Amylose (R01823, EC 2.4.1.4). Catalysed by amylosucrase: ams (DTO96_100704).
alpha,alpha-Trehalose <=> D-Glucose. alpha,alpha-Trehalose + Orthophosphate <=> D-Glucose + beta-D-Glucose 1-phosphate (R02727, EC 2.4.1.64). Catalysed by alpha,alpha-trehalose phosphorylase: treP (DTO96_101105).
Cellobiose <=> D-Glucose. Cellobiose + H2O <=> 2 D-Glucose (R00306, EC 3.2.1.21). Catalysed by beta-glucosidase: bglB.
Cellodextrin <=> Cellobiose. Cellodextrin + (n-2) H2O <=> (n-2) D-Glucose + Cellobiose (R02887, EC 3.2.1.21). Catalysed by beta-glucosidase: bglB.
beta-D-Glucoside <=> D-Glucose. beta-D-Glucoside + H2O <=> D-Glucose + ROH (R03527, EC 3.2.1.21). Catalysed by beta-glucosidase: bglB.
L-Gulonate <=> D-Fructuronate. L-Gulonate + NAD+ <=> D-Fructuronate + NADH + H+ (R10848, EC 1.1.1.380). Catalysed by L-gulonate 5-dehydrogenase: DTO96_101051.
3-Hydroxyanthranilate <=> Cinnavalininate. 2 3-Hydroxyanthranilate + 4 Oxygen <=> Cinnavalininate + 2 Superoxide + 2 Hydrogen peroxide + 2 H+ (R02670, EC 1.11.1.6). Catalysed by catalase: katA (DTO96_101559).
Nicotinate D-ribonucleotide <=> Nicotinate D-ribonucleoside. Nicotinate D-ribonucleotide + H2O <=> Nicotinate D-ribonucleoside + Orthophosphate (R03346, EC 3.1.3.5). Catalysed by 5'/3'-nucleotidase: surE; 5'-nucleotidase / UDP-sugar diphosphatase: mggB.
NAD+ <=> NADP+. ATP + NAD+ <=> ADP + NADP+ (R00104, EC 2.7.1.23). Catalysed by NAD+ kinase: nadK (DTO96_100246).
dGDP <=> dGTP. dGTP + Pyruvate <=> dGDP + Phosphoenolpyruvate (R01858, EC 2.7.1.40). Catalysed by pyruvate kinase: pykA.
dGDP <=> dGMP. ATP + dGMP <=> ADP + dGDP (R02090, EC 2.7.4.8). Catalysed by guanylate kinase: gmk.
dCDP <=> dCMP. ATP + dCMP <=> ADP + dCDP (R01665, EC 2.7.4.25). Catalysed by CMP/dCMP kinase: cmk.
L-Alanine <=> D-Alanine (R00401, EC 5.1.1.1). Catalysed by alanine racemase: dadX (DTO96_101615).
4-Guanidinobutanoate <=> 4-Aminobutanoate. 4-Guanidinobutanoate + H2O <=> 4-Aminobutanoate + Urea (R01990, EC 3.5.3.7). Catalysed by guanidinobutyrase: gbuA (DTO96_100432).
4-Guanidinobutanal <=> 4-Guanidinobutanoate. 4-Guanidinobutanal + NAD+ + H2O <=> 4-Guanidinobutanoate + NADH + H+ (R03177, EC 1.2.1.54). Catalysed by 4-guanidinobutyraldehyde dehydrogenase / NAD-dependent aldehyde dehydrogenase: puuC (DTO96_100783).
Indole <=> L-Tryptophan. L-Serine + Indole <=> L-Tryptophan + H2O (R00674, EC 4.2.1.20). Catalysed by tryptophan synthase alpha chain: trpA; tryptophan synthase beta chain: trpB.
Pyridoxal phosphate <=> Pyridoxamine phosphate. Pyridoxamine phosphate + H2O + Oxygen <=> Pyridoxal phosphate + Ammonia + Hydrogen peroxide (R00277, EC 1.4.3.5). Catalysed by pyridoxamine 5'-phosphate oxidase: pdxH.
